Streptococcus_danieliae_DSM22233.comb (thh32/MiMiC2): salinosporamide A biosynthesis
Organism: Streptococcus danieliae
11 reactions and 1 gene.
The model file names no subsystems; reactions are grouped by the subsystem or pathway that their identifiers have in BiGG, VMH, KEGG or MetaCyc, so a group may be only a fragment of its pathway.

1. Adenosine:phosphate alpha-D-ribosyltransferase (rxn01138_c0), EC 2.4.2.1
   Phosphate + Adenosine <=> Adenine + Ribose 1-phosphate  (cytosol)
   Genes: NODE_324_length_1300_cov_1.309894_917_210
   KEGG R01561; MetaNetX MNXR103343

2. Deoxyadenosine:orthophosphate ribosyltransferase (rxn01859_c0), EC 2.4.2.1
   Phosphate + Deoxyadenosine <=> Adenine + deoxyribose-1-phosphate  (cytosol)
   Genes: NODE_324_length_1300_cov_1.309894_917_210
   KEGG R02557; MetaNetX MNXR103344

3. Deoxyguanosine:orthophosphate ribosyltransferase (rxn01446_c0), EC 2.4.2.1
   Phosphate + Deoxyguanosine <=> Guanine + deoxyribose-1-phosphate  (cytosol)
   Genes: NODE_324_length_1300_cov_1.309894_917_210
   KEGG R01969; MetaNetX MNXR103346

4. guanosine:phosphate alpha-D-ribosyltransferase (rxn01548_c0), EC 2.4.2.1
   Phosphate + Guanosine <=> Guanine + Ribose 1-phosphate  (cytosol)
   Genes: NODE_324_length_1300_cov_1.309894_917_210
   KEGG R02147; MetaNetX MNXR103345

5. inosine:phosphate alpha-D-ribosyltransferase (rxn01358_c0), EC 2.4.2.1
   Phosphate + Inosine <=> Ribose 1-phosphate + HYXN  (cytosol)
   Genes: NODE_324_length_1300_cov_1.309894_917_210
   KEGG R01863; MetaNetX MNXR103347

6. Deoxyinosine:orthophosphate ribosyltransferase (rxn01985_c0), EC 2.4.2.1
   Phosphate + Deoxyinosine <=> HYXN + deoxyribose-1-phosphate  (cytosol)
   Genes: NODE_324_length_1300_cov_1.309894_917_210
   KEGG R02748; MetaNetX MNXR103348

7. deoxyuridine:orthophosphate 2-deoxy-D-ribosyltransferase (rxn01799_c0), EC 2.4.2.1
   Phosphate + Deoxyuridine <=> deoxyribose-1-phosphate + Uracil  (cytosol)
   Genes: NODE_324_length_1300_cov_1.309894_917_210
   KEGG R02484; MetaNetX MNXR97818

8. purine-nucleoside:phosphate ribosyltransferase (rxn01684_c0), EC 2.4.2.1
   Phosphate + Nebularine <=> Ribose 1-phosphate + Purine  (cytosol)
   Genes: NODE_324_length_1300_cov_1.309894_917_210
   KEGG R08368; MetaNetX MNXR103350

9. N-Ribosylnicotinamide:orthophosphate ribosyltransferase (rxn01646_c0), EC 2.4.2.1
   Phosphate + N-Ribosylnicotinamide => H+ + Ribose 1-phosphate + Nicotinamide  (cytosol)
   Genes: NODE_324_length_1300_cov_1.309894_917_210
   KEGG R02294; MetaNetX MNXR103048

10. Nicotinate D-ribonucleoside:orthophosphate ribosyltransferase (rxn01647_c0), EC 2.4.2.1
   Phosphate + Nicotinate D-ribonucleoside => H+ + Ribose 1-phosphate + Niacin  (cytosol)
   Genes: NODE_324_length_1300_cov_1.309894_917_210
   KEGG R02295; MetaNetX MNXR102011

11. Xanthosine:orthophosphate ribosyltransferase (rxn01649_c0), EC 2.4.2.1
   Phosphate + Xanthosine => Ribose 1-phosphate + XAN  (cytosol)
   Genes: NODE_324_length_1300_cov_1.309894_917_210
   KEGG R02297; MetaNetX MNXR103349